Lactobacillus salivarius strain JCM 1042 (Tjmoutinho/Lactobacillus): Galactose metabolism
Organism: Ligilactobacillus salivarius
12 reactions and 13 genes.
The model file names no subsystems; reactions are grouped by the subsystem or pathway that their identifiers have in BiGG, VMH, KEGG or MetaCyc, so a group may be only a fragment of its pathway.

1. UTP:D-Tagatose 6-phosphate 1-phosphotransferase (rxn02316_c), EC 2.7.1.11
   UTP + D-Tagatose 6-phosphate ⇌ UDP + H+ + D-Tagatose 1,6-biphosphate  (cytosol)
   Genes: 1624__SBML_DOT6SBML_DOT__peg_._1234 or 1624__SBML_DOT6SBML_DOT__peg_._188

2. CTP:D-Tagatose 6-phosphate 1-phosphotransferase (rxn02315_c), EC 2.7.1.11
   CTP + D-Tagatose 6-phosphate ⇌ H+ + CDP + D-Tagatose 1,6-biphosphate  (cytosol)
   Genes: 1624__SBML_DOT6SBML_DOT__peg_._1234 or 1624__SBML_DOT6SBML_DOT__peg_._188

3. ATP:D-tagatose-6-phosphate 1-phosphotransferase (rxn02314_c), EC 2.7.1.11, 2.7.1.144, 2.7.1.56
   ATP + D-Tagatose 6-phosphate ⇌ ADP + H+ + D-Tagatose 1,6-biphosphate  (cytosol)
   Genes: 1624__SBML_DOT6SBML_DOT__peg_._1605 or 1624__SBML_DOT6SBML_DOT__peg_._479 or (1624__SBML_DOT6SBML_DOT__peg_._1234 or 1624__SBML_DOT6SBML_DOT__peg_._188) or 1624__SBML_DOT6SBML_DOT__peg_._1761

4. ITP:D-Tagatose 6-phosphate 1-phosphotransferase (rxn02317_c), EC 2.7.1.11
   ITP + D-Tagatose 6-phosphate ⇌ H+ + IDP + D-Tagatose 1,6-biphosphate  (cytosol)
   Genes: 1624__SBML_DOT6SBML_DOT__peg_._1234 or 1624__SBML_DOT6SBML_DOT__peg_._188

5. UDPglucose 4-epimerase (rxn00214_c), EC 5.1.3.2
   UDP-glucose ⇌ UDP-galactose  (cytosol)
   Genes: 1624__SBML_DOT6SBML_DOT__peg_._1080 or 1624__SBML_DOT6SBML_DOT__peg_._1762 or 1624__SBML_DOT6SBML_DOT__peg_._570

6. UDP-D-galactopyranose furanomutase (rxn00358_c), EC 5.4.99.9
   UDP-galactose ⇌ UDP-D-galacto-1,4-furanose  (cytosol)
   Genes: 1624__SBML_DOT6SBML_DOT__peg_._1140

7. UTP:alpha-D-galactose-1-phosphate uridylyltransferase (rxn00355_c), EC 2.7.7.10
   UTP + D-Galactose 1-phosphate ⇌ PPi + UDP-galactose  (cytosol)
   Genes: 1624__SBML_DOT6SBML_DOT__peg_._1763 or 1624__SBML_DOT6SBML_DOT__peg_._642

8. a-galactosidase (stachyose) (rxn02596_c), EC 3.2.1.22
   H2O + Stachyose → Galactose + Melitose  (cytosol)
   Genes: 1624__SBML_DOT6SBML_DOT__peg_._1764 or 1624__SBML_DOT6SBML_DOT__peg_._615

9. melibiose galactohydrolase (rxn00817_c), EC 3.2.1.22
   H2O + Melibiose ⇌ D-Glucose + Galactose  (cytosol)
   Genes: 1624__SBML_DOT6SBML_DOT__peg_._1764 or 1624__SBML_DOT6SBML_DOT__peg_._615

10. ATP:D-galactose 1-phosphotransferase (rxn00808_c), EC 2.7.1.6
   ATP + Galactose ⇌ ADP + H+ + D-Galactose 1-phosphate  (cytosol)
   Genes: 1624__SBML_DOT6SBML_DOT__peg_._1761

11. Raffinose galactohydrolase (rxn00818_c), EC 3.2.1.22
   H2O + Melitose → Sucrose + Galactose  (cytosol)
   Genes: 1624__SBML_DOT6SBML_DOT__peg_._1764 or 1624__SBML_DOT6SBML_DOT__peg_._615

12. rxn03838 (rxn03838_c), EC 3.2.1.22
   H2O + Manninotriose → Galactose + Melibiose  (cytosol)
   Genes: 1624__SBML_DOT6SBML_DOT__peg_._1764 or 1624__SBML_DOT6SBML_DOT__peg_._615

Genes: 1624__SBML_DOT6SBML_DOT__peg_._1234, 1624__SBML_DOT6SBML_DOT__peg_._188, 1624__SBML_DOT6SBML_DOT__peg_._1605, 1624__SBML_DOT6SBML_DOT__peg_._479, 1624__SBML_DOT6SBML_DOT__peg_._1761, 1624__SBML_DOT6SBML_DOT__peg_._1080, 1624__SBML_DOT6SBML_DOT__peg_._1762, 1624__SBML_DOT6SBML_DOT__peg_._570, 1624__SBML_DOT6SBML_DOT__peg_._1140, 1624__SBML_DOT6SBML_DOT__peg_._1764, 1624__SBML_DOT6SBML_DOT__peg_._615, 1624__SBML_DOT6SBML_DOT__peg_._1763, 1624__SBML_DOT6SBML_DOT__peg_._642